Cardiolipin Biosynthesis CL(a-13:0/i-13:0/i-18:0/21:0) (PW387227)

Organism: Homo sapiens
Category: Metabolic

Description:
Cardiolipin (CL) is an important component of the inner mitochondrial membrane where it constitutes about 20% of the total lipid composition. It is essential for the optimal function of numerous enzymes that are involved in mitochondrial energy metabolism (Wikipedia). Cardiolipin biosynthesis occurs mainly in the mitochondria, but there also exists an alternative synthesis route for CDP-diacylglycerol that takes place in the endoplasmic reticulum. This second route may supplement this pathway. All membrane-localized enzymes are coloured dark green in the image. First, dihydroxyacetone phosphate (or glycerone phosphate) from glycolysis is used by the cytosolic enzyme glycerol-3-phosphate dehydrogenase [NAD(+)] to synthesize sn-glycerol 3-phosphate. Second, the mitochondrial outer membrane enzyme glycerol-3-phosphate acyltransferase esterifies an acyl-group to the sn-1 position of sn-glycerol 3-phosphate to form 1-acyl-sn-glycerol 3-phosphate (lysophosphatidic acid or LPA). Third, the enzyme 1-acyl-sn-glycerol-3-phosphate acyltransferase converts LPA into phosphatidic acid (PA or 1,2-diacyl-sn-glycerol 3-phosphate) by esterifying an acyl-group to the sn-2 position of the glycerol backbone. PA is then transferred to the inner mitochondrial membrane to continue cardiolipin synthesis. Fourth, magnesium-dependent phosphatidate cytidylyltransferase catalyzes the conversion of PA into CDP-diacylglycerol. Fifth, CDP-diacylglycerol--glycerol-3-phosphate 3-phosphatidyltransferase synthesizes phosphatidylglycerophosphate (PGP). Sixth, phosphatidylglycerophosphatase and protein-tyrosine phosphatase dephosphorylates PGP to form phosphatidylglycerol (PG). Last, cardiolipin synthase catalyzes the synthesis of cardiolipin by transferring a phosphatidyl group from a second CDP-diacylglycerol to PG. It requires a divalent metal cation cofactor.

Reactions among these elements:
1. Dihydroxyacetone phosphate + NADH => Glycerol 3-phosphate + NAD; enzyme: Glycerol-3-phosphate dehydrogenase [NAD(+)], cytoplasmic (GPD1)
2. Anteisotridecanoyl-CoA + Glycerol 3-phosphate => Coenzyme A + LysoPA(a-13:0/0:0); enzyme: Glycerol-3-phosphate acyltransferase (GPAM)
3. LysoPA(a-13:0/0:0) + Isotridecanoyl-CoA => PA(a-13:0/i-13:0) + Coenzyme A; enzyme: 1-Acyl-sn-glycerol-3-phosphate acyltransferase epsilon (AGPAT5)
4. Cytidine triphosphate + PA(a-13:0/i-13:0) => Pyrophosphate + CDP-DG(a-13:0/i-13:0); enzyme: Phosphatidate cytidylyltransferase 2 (CDS2)
5. CDP-DG(a-13:0/i-13:0) + Glycerol 3-phosphate => PGP(a-13:0/i-13:0) + Cytidine monophosphate; enzyme: CDP-diacylglycerol--glycerol-3-phosphate 3-phosphatidyltransferase, mitochondrial (PGS1)

Proteins:
Glycerol-3-phosphate dehydrogenase [NAD(+)], cytoplasmic (GPD1, P21695); 1-Acyl-sn-glycerol-3-phosphate acyltransferase epsilon (AGPAT5, Q9NUQ2); Phosphatidate cytidylyltransferase 2 (CDS2, O95674); CDP-diacylglycerol--glycerol-3-phosphate 3-phosphatidyltransferase, mitochondrial (PGS1, Q32NB8); Phosphatidylglycerophosphatase and protein-tyrosine phosphatase 1 (PTPMT1, Q8WUK0); Cardiolipin synthase (CRLS1, Q9UJA2); Glycerol-3-phosphate acyltransferase

Genes in the diagram:
GPAM

Metabolites:
Anteisotridecanoyl-CoA; CDP-DG(a-13:0/i-13:0); Coenzyme A; Cytidine monophosphate; Cytidine triphosphate; Dihydroxyacetone phosphate; Glycerol 3-phosphate; Hydrogen Ion; Isotridecanoyl-CoA; LysoPA(a-13:0/0:0); NAD; NADH; PA(a-13:0/i-13:0); PG(16:0/16:0); PGP(a-13:0/i-13:0); Phosphate; Pyrophosphate; Water

References:
PMID 16678169, PMID 21173190, PMID 22409430, PMID 18238778, PMID 16460752